Methane metabolism in Klebsiella pneumoniae subsp pneumoniae KPNIH14
Subsystem of AGORA2 Klebsiella pneumoniae subsp pneumoniae KPNIH14, a genome-scale metabolic model of Klebsiella pneumoniae subsp pneumoniae KPNIH14, version 2.01. It holds 7 reactions and 10 genes.
Reactions are grouped by the subsystem they have in other AGORA2 strains.

reaction | equation | compartment | EC | gene rule | PMID
6-phospho-3-hexuloisomerase | D-arabino-6-Phospho-hex-3-ulose ⇌ D-Fructose 6-phosphate | cytoplasm | 5.3.1.27 | WP_002923185.1 or WP_002914200.1 or WP_002922139.1 or KPNIH14_RS01505 or KPNIH14_RS07240 or WP_002891476.1 | -
aldehyde dehydrogenase (formaldehyde, NAD) | formaldehyde + H2O + NAD+ → Formate + 2 H+ + NADH | cytoplasm | 1.2.1.46 | - | -
Formylmethanofurate Hydrolase | Formylmethanofuran + H2O ⇌ Formate + Methanofuran | cytoplasm | - | WP_004152693.1 | -
alpha,beta-Dihydroxyethyl-TPP:formaldehyde glycolaldehydetransferase | alpha,beta-Dihydroxyethyl-ThDP + formaldehyde ⇌ glycerone + H+ + Thiamine diphosphate | cytoplasm | - | WP_002891360.1 | -
D-Xylulose-5-phosphate:formaldehyde glycolaldehydetransferase | formaldehyde + D-xylulose 5-phosphate(2-) ⇌ glycerone + Glyceraldehyde 3-phosphate | cytoplasm | - | WP_002891360.1 | -
formaldehyde dehydrogenase | hydroxymethylglutathione + NAD+ ⇌ S-formylglutathionate(1-) + H+ + NADH | cytoplasm | 1.1.1, 1.1.1.284 | KPNIH14_RS23380 | -
S-(hydroxymethyl)glutathione:NADP+ oxidoreductase | S-(hydroxymethyl)glutathione(1-) + NADP+ ⇌ S-formylglutathionate(1-) + H+ + NADPH | cytoplasm | 1.1.1.284 | WP_004140529.1 or KPNIH14_RS23380 | -

Genes: WP_002923185.1, WP_002914200.1, WP_002922139.1, KPNIH14_RS01505, KPNIH14_RS07240, WP_002891476.1, WP_002891360.1, KPNIH14_RS23380, WP_004152693.1, WP_004140529.1